test_model (AzizBenA/iABA974_SoF1_GEM): Alternate Carbon, Levulinate Metabolism
Organism: an organism or community that the file does not name
7 reactions and 2 genes.
The model file names no subsystems; reactions are grouped by the subsystem or pathway that their identifiers have in BiGG, VMH, KEGG or MetaCyc, so a group may be only a fragment of its pathway.

1. Levulinate CoA ligase (LEVUACOAL)
   4 Oxopentanoate + ATP + CoA → 4 Oxopentanoyl CoA + AMP + Diphosphate  (cytosol)

2. 4 Oxopentanoyl CoA 4 dehydrogenase (NAD) (4OXPTCOADHx)
   4 Oxopentanoyl CoA + H+ + NADH → 4 Hydroxypentanoyl CoA + NAD+  (cytosol)
   Genes: AAFOLC_03765

3. 4 Hydroxypentanoyl CoA kinase (4HPTNCOAK)
   4 Hydroxypentanoyl CoA + ATP → 4 Phosphooxypentanoyl CoA + ADP + H+  (cytosol)

4. 4 (Phosphooxy pentanoyl CoA mutase (4POPCOAM)
   4 Phosphooxypentanoyl CoA → 3 Pentenoyl CoA + Phosphate  (cytosol)
   Genes: AAFOLC_17970

5. 4 (Phosphooxy pentanoyl CoA mutase (4POPCOAM2)
   3 Pentenoyl CoA ⇌ 2 Pentenoyl CoA  (cytosol)
   Genes: AAFOLC_17970

6. 4 (Phosphooxy pentanoyl CoA mutase (4POPCOAM3)
   2 Pentenoyl CoA + H2O → 3-Hydroxypentoyl-CoA  (cytosol)
   Genes: AAFOLC_17970

7. 4 Oxopentanoyl CoA 4 dehydrogenase (NADP) (4OXPTCOADHy)
   4 Oxopentanoyl CoA + H+ + NADPH → 4 Hydroxypentanoyl CoA + NADP+  (cytosol)
   Genes: AAFOLC_03765

Genes: AAFOLC_03765, AAFOLC_17970